3-phenylpropanoate degradation in an organism or community that the file does not name
Subsystem of metaCycRxns (SysBioChalmers/RAVEN), a genome-scale metabolic model of an organism or community that the file does not name. It holds 7 reactions.

1. R241-RXN
   Phenylpropanoate + ATP + CoA → AMP + 3-phenylpropanoyl-CoA + PPi

2. R242-RXN
   an oxidized electron carrier + 3-phenylpropanoyl-CoA → Cinnamoyl-CoA + A(H2)

3. RXN-2002
   Cinnamoyl-CoA + H2O → Hydroxycinnamoyl-CoA

4. R244-RXN
   Hydroxycinnamoyl-CoA + NAD → Benzoyl acetyl-CoA + NADH + H+

5. rxn03796 (RXN-2006)
   CoA + Benzoyl acetyl-CoA → Acetyl-CoA + Benzoyl-CoA

6. benzoyl-CoA,NADPH:oxygen oxidoreductase (3-hydroxylating) (1.14.13.58-RXN), EC 1.14.13.58
   Benzoyl-CoA + NADPH + O2 + H+ → 3-Hydroxybenzoyl-CoA + NADP + H2O

7. R246-RXN
   3-Hydroxybenzoyl-CoA + A(H2) + O2 → an oxidized electron carrier + CoA + Gentisate + H+